Butanoate metabolism - Paenibacillus sp. SN-8-1
KEGG pathway pasn00650
Organism: Paenibacillus sp. SN-8-1 (Prokaryotes > Bacteria > Bacilli > Caryophanales)
Genes are placed on KEGG's reference pathway by orthology. The organism may not use every step.
Only part of this genome's gene assignments is listed here.
Class: Metabolism > Carbohydrate metabolism

Reactions:
  Pyruvate => (S)-2-Acetolactate. (S)-2-Acetolactate + CO2 <=> 2 Pyruvate (R00226, EC 2.2.1.6). Catalysed by acetolactate synthase I/III small subunit: ilvN (ACRRNK_05595).
